Aminoacyl-tRNA biosynthesis - Blattabacterium sp. (Nauphoeta cinerea)
KEGG pathway blu00970
Organism: Blattabacterium sp. (Nauphoeta cinerea) (Prokaryotes > Bacteria > Bacteroidota > Blattabacterium)
The steps and any description are KEGG's general ones. This genome's genes are matched to them by orthology.
Class: Genetic Information Processing > Translation

[Reactions]
L-Tyrosine => L-Tyrosyl-tRNA(Tyr). ATP + L-Tyrosine + tRNA(Tyr) <=> AMP + Diphosphate + L-Tyrosyl-tRNA(Tyr) (R02918, EC 6.1.1.1). Catalysed by tyrosyl-tRNA synthetase: K645_326.
L-Alanine => L-Alanyl-tRNA. ATP + L-Alanine + tRNA(Ala) <=> AMP + Diphosphate + L-Alanyl-tRNA (R03038, EC 6.1.1.7). Catalysed by alanyl-tRNA synthetase: K645_2821.
L-Arginine => L-Arginyl-tRNA(Arg). ATP + L-Arginine + tRNA(Arg) <=> AMP + Diphosphate + L-Arginyl-tRNA(Arg) (R03646, EC 6.1.1.19). Catalysed by arginyl-tRNA synthetase: K645_2141.
L-Asparagine => L-Asparaginyl-tRNA(Asn). ATP + L-Asparagine + tRNA(Asn) <=> AMP + Diphosphate + L-Asparaginyl-tRNA(Asn) (R03648, EC 6.1.1.22). Catalysed by asparaginyl-tRNA synthetase: K645_591.
L-Cysteine => L-Cysteinyl-tRNA(Cys). ATP + L-Cysteine + tRNA(Cys) <=> AMP + Diphosphate + L-Cysteinyl-tRNA(Cys) (R03650, EC 6.1.1.16). Catalysed by cysteinyl-tRNA synthetase: K645_2686.
L-Glutamine => Glutaminyl-tRNA. ATP + L-Glutamine + tRNA(Gln) <=> AMP + Diphosphate + Glutaminyl-tRNA (R03652, EC 6.1.1.18). Catalysed by glutaminyl-tRNA synthetase: K645_861.
Glycine => Glycyl-tRNA(Gly). ATP + Glycine + tRNA(Gly) <=> AMP + Diphosphate + Glycyl-tRNA(Gly) (R03654, EC 6.1.1.14). Catalysed by glycyl-tRNA synthetase: K645_251.
L-Histidine => L-Histidyl-tRNA(His). ATP + L-Histidine + tRNA(His) <=> AMP + Diphosphate + L-Histidyl-tRNA(His) (R03655, EC 6.1.1.21). Catalysed by histidyl-tRNA synthetase: K645_1771.
L-Isoleucine => L-Isoleucyl-tRNA(Ile). ATP + L-Isoleucine + tRNA(Ile) <=> AMP + Diphosphate + L-Isoleucyl-tRNA(Ile) (R03656, EC 6.1.1.5). Catalysed by isoleucyl-tRNA synthetase: K645_801.
L-Leucine => L-Leucyl-tRNA. ATP + L-Leucine + tRNA(Leu) <=> AMP + Diphosphate + L-Leucyl-tRNA (R03657, EC 6.1.1.4). Catalysed by leucyl-tRNA synthetase: K645_611.
L-Lysine => L-Lysyl-tRNA. ATP + L-Lysine + tRNA(Lys) <=> AMP + Diphosphate + L-Lysyl-tRNA (R03658, EC 6.1.1.6). Catalysed by lysyl-tRNA synthetase, class II: K645_1636.
L-Methionine => L-Methionyl-tRNA. ATP + L-Methionine + tRNA(Met) <=> AMP + Diphosphate + L-Methionyl-tRNA (R03659, EC 6.1.1.10). Catalysed by methionyl-tRNA synthetase: K645_1526.
L-Methionyl-tRNA + 10-Formyltetrahydrofolate <=> Tetrahydrofolate + N-Formylmethionyl-tRNA (R03940, EC 2.1.2.9). Catalysed by methionyl-tRNA formyltransferase: K645_276.
L-Phenylalanine => L-Phenylalanyl-tRNA(Phe). ATP + L-Phenylalanine + tRNA(Phe) <=> AMP + Diphosphate + L-Phenylalanyl-tRNA(Phe) (R03660, EC 6.1.1.20). Catalysed by phenylalanyl-tRNA synthetase alpha chain: K645_1726; phenylalanyl-tRNA synthetase beta chain: K645_256.
L-Proline => L-Prolyl-tRNA(Pro). ATP + L-Proline + tRNA(Pro) <=> AMP + Diphosphate + L-Prolyl-tRNA(Pro) (R03661, EC 6.1.1.15). Catalysed by prolyl-tRNA synthetase: K645_2436.
L-Serine => L-Seryl-tRNA(Ser). ATP + L-Serine + tRNA(Ser) <=> AMP + Diphosphate + L-Seryl-tRNA(Ser) (R03662, EC 6.1.1.11). Catalysed by seryl-tRNA synthetase: K645_2086.
L-Threonine => L-Threonyl-tRNA(Thr). ATP + L-Threonine + tRNA(Thr) <=> AMP + Diphosphate + L-Threonyl-tRNA(Thr) (R03663, EC 6.1.1.3). Catalysed by threonyl-tRNA synthetase: K645_2166.
L-Tryptophan => L-Tryptophanyl-tRNA(Trp). ATP + L-Tryptophan + tRNA(Trp) <=> AMP + Diphosphate + L-Tryptophanyl-tRNA(Trp) (R03664, EC 6.1.1.2). Catalysed by tryptophanyl-tRNA synthetase: K645_2641.
L-Valine => L-Valyl-tRNA(Val). ATP + L-Valine + tRNA(Val) <=> AMP + Diphosphate + L-Valyl-tRNA(Val) (R03665, EC 6.1.1.9). Catalysed by valyl-tRNA synthetase: K645_2111.
L-Aspartate => L-Aspartyl-tRNA(Asp). tRNA(Asp) + L-Aspartate + ATP <=> L-Aspartyl-tRNA(Asp) + Diphosphate + AMP (R05577, EC 6.1.1.12). Catalysed by aspartyl-tRNA synthetase: K645_91.
L-Glutamate => L-Glutamyl-tRNA(Glu). tRNA(Glu) + L-Glutamate + ATP <=> L-Glutamyl-tRNA(Glu) + Diphosphate + AMP (R05578, EC 6.1.1.17). Catalysed by glutamyl-tRNA synthetase: K645_1556.
L-Serine => L-Seryl-tRNA(Sec). ATP + L-Serine + tRNA(Sec) <=> AMP + Diphosphate + L-Seryl-tRNA(Sec) (R08218, EC 6.1.1.11). Catalysed by seryl-tRNA synthetase: K645_2086.

[Other genes on the map]
K645_r13: tRNA-Ile [K14218]
K645_r01: tRNA-Arg [K14219]
K645_r02: tRNA-Arg [K14219]
K645_r03: tRNA-Arg [K14219]
K645_r27: tRNA-Cys [K14222]
K645_r28: tRNA-Gly [K14225]
K645_r07: tRNA-Gly [K14225]
K645_r29: tRNA-Leu [K14228]
K645_r32: tRNA-Met [K14230]
K645_r31: tRNA-Met [K14230]
K645_r30: tRNA-Phe [K14231]
K645_r11: tRNA-Asn [K14232]
K645_r12: tRNA-Pro [K14232]
K645_r21: tRNA-Arg [K14232]
K645_r05: tRNA-Thr [K14234]
K645_r08: tRNA-Thr [K14234]
K645_r09: tRNA-Trp [K14235]
K645_r06: tRNA-Tyr [K14236]
K645_r04: tRNA-Val [K14237]
K645_r10: tRNA-Val [K14237]
